The Consensus Genome-Scale Metabolic Model of Yeast (hongzhonglu/digital_cell_course): Purine metabolism
Organism: Saccharomyces cerevisiae S288C
64 reactions and 41 genes.

reaction | equation | compartment | EC | gene rule | PMID
r_0033: 3',5'-cyclic-nucleotide phosphodiesterase | 3',5'-cyclic AMP + H2O => AMP + H+ | cytoplasm | 3.1.4.17, 3.1.4.53 | PDE1 [YGL248W] or PDE2 [YOR360C] | -
r_0034: 3',5'-cyclic-nucleotide phosphodiesterase | 3',5'-cyclic dAMP + H2O => dAMP + H+ | cytoplasm | 3.1.4.53 | PDE2 [YOR360C] | -
r_1614: 5'-nucleotidase (dAMP) | dAMP + H2O => 2'-deoxyadenosine + phosphate | cytoplasm | - | YGK1 [YGL101W] or YBR242W | -
r_1729: deoxyadenylate kinase | ATP + dAMP <=> ADP + dADP | cytoplasm | - | FAP7 [YDL166C] | -
r_0529: guanylate kinase (GMP:dATP) | dATP + GMP <=> dADP + GDP | cytoplasm | 2.7.4.8 | GUK1 [YDR454C] | -
r_1725: dADP deamination | dADP + H+ + H2O => ammonium + dIDP | cytoplasm | - | - | -
r_0035: 3',5'-cyclic-nucleotide phosphodiesterase | 3',5'-cyclic IMP + H2O => H+ + IMP | cytoplasm | 3.1.4.53 | PDE2 [YOR360C] | -
r_0153: adenylosuccinate synthase | GTP + IMP + L-aspartate => adenylo-succinate + GDP + 2 H+ + phosphate | cytoplasm | 6.3.4.4 | ADE12 [YNL220W] | -
r_0152: adenylosuccinate lyase | adenylo-succinate <=> AMP + fumarate | cytoplasm | 4.3.2.2 | ADE13 [YLR359W] | -
r_0565: IMP dehydrogenase | H2O + IMP + NAD => H+ + NADH + xanthosine-5-phosphate | cytoplasm | 1.1.1.205 | IMD2 [YHR216W] or IMD3 [YLR432W] or IMD4 [YML056C] | 11003640
r_0514: GMP synthase | ATP + H2O + L-glutamine + xanthosine-5-phosphate => AMP + diphosphate + GMP + 2 H+ + L-glutamate | cytoplasm | 6.3.5.2 | GUA1 [YMR217W] | -
r_0528: guanylate kinase | ATP + GMP => ADP + GDP | cytoplasm | 2.7.4.8 | GUK1 [YDR454C] | -
r_1620: 5'-nucleotidase (XMP) | H2O + xanthosine-5-phosphate => phosphate + xanthosine | cytoplasm | - | - | -
r_0570: inosine monophosphate cyclohydrolase | phosphoribosyl-formamido-carboxamide <=> H2O + IMP | cytoplasm | 2.1.2.3, 3.5.4.10 | ADE16 [YLR028C] or ADE17 [YMR120C] | -
r_0036: 3',5'-cyclic-nucleotide phosphodiesterase | 3',5'-cyclic GMP + H2O => GMP + H+ | cytoplasm | 3.1.4.53 | PDE2 [YOR360C] | -
r_0037: 3',5'-cyclic-nucleotide phosphodiesterase | 3',5'-cyclic CMP + H2O => CMP + H+ | cytoplasm | 3.1.4.53 | PDE2 [YOR360C] | -
r_0143: adenosine monophosphate deaminase | AMP + H+ + H2O => ammonium + IMP | cytoplasm | 3.5.4.6 | AMD1 [YML035C] | -
r_0148: adenylate kinase | AMP + ATP => 2 ADP | cytoplasm | 2.7.4.3 | FAP7 [YDL166C] or ADK1 [YDR226W] | -
r_0223: ATP adenylyltransferase | ADP + GTP + H+ => P1-(5'-adenosyl),P4-(5'-guanosyl) tetraphosphate + phosphate | cytoplasm | 2.7.7.5, 2.7.7.53 | APA1 [YCL050C] | -
r_0224: ATP adenylyltransferase | GDP + GTP + H+ => P(1),P(4)-bis(5'-guanosyl) tetraphosphate + phosphate | cytoplasm | 2.7.7.5, 2.7.7.53 | APA1 [YCL050C] | -
r_0800: nucleoside diphosphate kinase | ATP + GDP => ADP + GTP | cytoplasm | 2.7.4.6 | YNK1 [YKL067W] | -
r_0804: nucleoside triphosphatase | GTP + H2O => GDP + H+ + phosphate | cytoplasm | 3.6.1.5 | FUN12 [YAL035W] or DNM1 [YLL001W] or YND1 [YER005W] | 10409709
r_0810: nucleoside-diphosphatase (GDP), Golgi | GDP + H2O => GMP + H+ + phosphate | Golgi | 3.6.1.42 | GDA1 [YEL042W] | -
r_0915: phosphoribosylpyrophosphate amidotransferase | H2O + L-glutamine + PRPP => 5-phosphoribosylamine + diphosphate + L-glutamate | cytoplasm | 2.4.2.14 | ADE4 [YMR300C] | -
r_0914: phosphoribosylglycinamidine synthetase | 5-phosphoribosylamine + ATP + L-glycine => 5-phospho-ribosyl-glycineamide + ADP + H+ + phosphate | cytoplasm | 6.3.3.1, 6.3.4.13 | ADE57 [YGL234W] | -
r_0499: glycinamide ribotide transformylase | 10-formyl-THF + 5-phospho-ribosyl-glycineamide => 5'-phosphoribosyl-N-formylglycineamide + H+ + THF | cytoplasm | 2.1.2.2 | ADE8 [YDR408C] | -
r_0079: 5'-phosphoribosylformyl glycinamidine synthetase | 5'-phosphoribosyl-N-formylglycineamide + ATP + H2O + L-glutamine => 5'-phosphoribosyl-N-formylglycineamidine + ADP + H+ + L-glutamate + phosphate | cytoplasm | 6.3.5.3 | ADE6 [YGR061C] | -
r_0855: phopshoribosylaminoimidazole synthetase | 5'-phosphoribosyl-N-formylglycineamidine + ATP => 5'-phosphoribosyl-5-aminoimidazole + ADP + H+ + phosphate | cytoplasm | 6.3.3.1, 6.3.4.13 | ADE57 [YGL234W] | -
r_0911: phosphoribosylaminoimidazole-carboxylase | 5'-phosphoribosyl-5-aminoimidazole + carbon dioxide => H+ + phosphoribosyl-carboxy-aminoimidazole | cytoplasm | 4.1.1.21 | ADE2 [YOR128C] | -
r_0908: phosphoribosyl amino imidazolesuccinocarbozamide synthetase | ATP + L-aspartate + phosphoribosyl-carboxy-aminoimidazole => 5'-phosphoribosyl-4-(N-succinocarboxamide)-5-aminoimidazole + ADP + 2 H+ + phosphate | cytoplasm | 6.3.2.6 | ADE1 [YAR015W] | -
r_0151: adenylosuccinate lyase (AICAR) | 5'-phosphoribosyl-4-(N-succinocarboxamide)-5-aminoimidazole => AICAR + fumarate | cytoplasm | 4.3.2.2 | ADE13 [YLR359W] | -
r_0912: phosphoribosylaminoimidazolecarboxamide formyltransferase | 10-formyl-THF + AICAR <=> phosphoribosyl-formamido-carboxamide + THF | cytoplasm | 2.1.2.3, 3.5.4.10 | ADE16 [YLR028C] or ADE17 [YMR120C] | -
r_0970: ribonucleoside-triphosphate reductase (ATP) | ATP + H+ + TRX1 => dATP + H2O + TRX1 disulphide | cytoplasm | - | TRX2 [YGR209C] | -
r_1723: dATP deamination | dATP + H+ + H2O => ammonium + dITP | cytoplasm | - | - | -
r_4266: Inosine triphosphate pyrophosphatase (ITPase) (Inosine triphosphatase) (EC 3.6.1.9) (Hydroxylaminopurine sensitivity protein 1) (Non-canonical purine NTP pyrophosphatase) (Non-standard purine NTP pyrophosphatase) (Nucleoside-triphosphate diphosphatase) (Nucleoside-triphosphate pyrophosphatase) (NTPase) | dATP + H2O => dAMP + diphosphate + H+ | cytoplasm | 3.6.1.9 | HAM1 [YJR069C] | -
r_4335: Endopolyphosphatase (EC 3.6.1.10) (Deoxyadenosine triphosphate phosphohydrolase) (dATP phosphohydrolase) (EC 3.6.1.-) (Exopolyphosphatase) (EC 3.6.1.11) (Phosphate metabolism protein 5) | dATP + H2O => dADP + H+ + phosphate | cytoplasm | 3.6.1.10, 3.6.1.-, 3.6.1.11 | PPN1 [YDR452W] | -
r_0972: ribonucleoside-triphosphate reductase (GTP) | GTP + H+ + TRX1 => dGTP + H2O + TRX1 disulphide | cytoplasm | - | TRX2 [YGR209C] | -
r_1975: nucleoside-triphosphatase (dGTP) | dGTP + H2O => dGDP + H+ + phosphate | cytoplasm | - | - | -
r_0330: deoxyguanylate kinase (dGMP:ATP) | ATP + dGMP <=> ADP + dGDP | cytoplasm | 2.7.4.8 | GUK1 [YDR454C] | -
r_1974: nucleoside-diphosphatase (dGDP) | dGDP + H2O => dGMP + H+ + phosphate | cytoplasm | - | - | -
r_1616: 5'-nucleotidase (dGMP) | dGMP + H2O => 2'-deoxyguanosine + phosphate | cytoplasm | - | YGK1 [YGL101W] or YBR242W | -
r_4267: 2'-Deoxyguanosine 5'-triphosphate diphosphohydrolase | dGTP + H2O => dGMP + diphosphate + H+ | cytoplasm | 3.6.1.9 | HAM1 [YJR069C] | -
r_0974: ribonucleotide reductase | ADP + H+ + TRX1 => dADP + H2O + TRX1 disulphide | cytoplasm | 1.17.4.1 | RNR1 [YER070W] or RNR4 [YGR180C] or RNR3 [YIL066C] or RNR2 [YJL026W] | -
r_0975: ribonucleotide reductase | ADP + H+ + TRX1 => dADP + H2O + TRX1 disulphide | nucleus | 1.17.4.1 | RNR1 [YER070W] or RNR4 [YGR180C] or RNR3 [YIL066C] or RNR2 [YJL026W] | -
r_0978: ribonucleotide reductase | GDP + H+ + TRX1 => dGDP + H2O + TRX1 disulphide | cytoplasm | 1.17.4.1 | RNR1 [YER070W] or RNR4 [YGR180C] or RNR3 [YIL066C] or RNR2 [YJL026W] | -
r_0979: ribonucleotide reductase | GDP + H+ + TRX1 => dGDP + H2O + TRX1 disulphide | nucleus | 1.17.4.1 | RNR1 [YER070W] or RNR4 [YGR180C] or RNR3 [YIL066C] or RNR2 [YJL026W] | -
r_1613: 5'-nucleotidase (AMP) | AMP + H2O => adenosine + phosphate | cytoplasm | - | - | -
r_0142: adenosine kinase | adenosine + ATP => ADP + AMP + H+ | cytoplasm | 2.7.1.20 | ADO1 [YJR105W] | -
r_4749: adenosine phosphorylase | adenosine + phosphate <=> adenine + alpha-D-ribose 1-phosphate(2-) | cytoplasm | 2.4.2.1 | PNP1 [YLR209C] | -
r_0139: adenine phosphoribosyltransferase | adenine + PRPP => AMP + diphosphate | cytoplasm | 2.4.2.7 | APT2 [YDR441C] or APT1 [YML022W] | 9864350
r_1722: ATP deamination | ATP + H+ + H2O => ammonium + ITP | cytoplasm | - | - | -
r_1724: ADP deamination | ADP + H+ + H2O => ammonium + IDP | cytoplasm | - | - | -
r_1850: insosine kinase | ATP + inosine => ADP + H+ + IMP | cytoplasm | - | - | -
r_4160: ADP-ribose pyrophosphatase (EC 3.6.1.13) (ADP-ribose diphosphatase) (ADP-ribose phosphohydrolase) (Adenosine diphosphoribose pyrophosphatase) (ADPR-PPase) | H2O + ADP-ribose <=> AMP + 2 H+ + D-ribofuranose 5-phosphate | cytoplasm | 3.6.1.13 | YSA1 [YBR111C] | -
r_4265: nucleoside-triphosphate diphosphohydrolase | H2O + ribonucleoside 5'-triphosphate => diphosphate + H+ + ribonucleoside 5'-phosphate | cytoplasm | 3.6.1.9 | HAM1 [YJR069C] | -
r_4268: dTTP diphosphohydrolase | dTTP + H2O => diphosphate + dTMP + H+ | cytoplasm | 3.6.1.9 | HAM1 [YJR069C] | -
r_4269: Inosine triphosphate pyrophosphatase (ITPase) (Inosine triphosphatase) (EC 3.6.1.9) (Hydroxylaminopurine sensitivity protein 1) (Non-canonical purine NTP pyrophosphatase) (Non-standard purine NTP pyrophosphatase) (Nucleoside-triphosphate diphosphatase) (Nucleoside-triphosphate pyrophosphatase) (NTPase) | H2O + 2'-deoxyribonucleoside 5'-triphosphate <=> diphosphate + H+ + 2'-deoxyribonucleoside 5'-phosphate | cytoplasm | 3.6.1.9 | HAM1 [YJR069C] | -
r_4333: Polyphosphate phosphohydrolase | H2O + polyphosphate <=> H+ + 2 phosphate | cytoplasm | 3.6.1.10, 3.6.1.-, 3.6.1.11 | PPX1 [YHR201C] or PPN1 [YDR452W] | -
r_4345: alkaline phosphatase | H2O + guanosine 2'-monophosphate => guanosine + phosphate | cytoplasm | 3.1.3.- | - | -
r_1821: guanosine kinase | ATP + guanosine => ADP + GMP + H+ | cytoplasm | - | - | -
r_4347: Guanosine 3'-phosphate phosphohydrolase | H2O + 3'-GMP => guanosine + phosphate | cytoplasm | 3.1.3.6 | - | -
r_4376: adenosine 3'-phosphate phosphohydrolase | H2O + 3'-AMP => adenosine + phosphate | cytoplasm | 3.1.3.6 | - | -
r_4403: Triphosphate phosphohydrolase | H2O + triphosphate => diphosphate + phosphate | cytoplasm | 3.6.1.25 | PPX1 [YHR201C] or PPN1 [YDR452W] | -
r_4495: alkaline phosphatase | adenosine 2'-phosphate + H2O => adenosine + phosphate | cytoplasm | 3.1.3.- | - | -

Genes: PDE1, PDE2, ADE6, APT2, APT1, ADO1, AMD1, FAP7, ADK1, ADE13, ADE12, APA1, GUK1, ADE8, GUA1, IMD2, IMD3, IMD4, ADE16, ADE17, YNK1, FUN12, DNM1, YND1, GDA1, ADE57, ADE1, ADE2, ADE4, TRX2, RNR1, RNR4, RNR3, RNR2, YGK1, YBR242W, YSA1, HAM1, PPX1, PPN1, PNP1